Metabolic pathways - Acidihalobacter ferrooxydans (part 5 of 7)
KEGG pathway afy01100
Organism: Acidihalobacter ferrooxydans (Prokaryotes > Bacteria > other Gammaproteobacteria > Acidihalobacter)
Projected from a reference pathway through KEGG orthologs, so not all of it need apply to this organism.

## C1-unit interconversion, prokaryotes (module M00140, partly present)
Step 1: Tetrahydrofolate <=> 5,10-Methylenetetrahydrofolate. Reaction R00945 (glyA), as in step 1 of module M00346.
Step 2: 5,10-Methylenetetrahydrofolate <=> 5,10-Methenyltetrahydrofolate. 5,10-Methylenetetrahydrofolate + NADP+ <=> 5,10-Methenyltetrahydrofolate + NADPH (R01220, EC 1.5.1.5). Catalysed by methylenetetrahydrofolate dehydrogenase (NADP+) / methenyltetrahydrofolate cyclohydrolase: BW247_05905.
Step 3: 5,10-Methenyltetrahydrofolate <=> 10-Formyltetrahydrofolate. 5,10-Methenyltetrahydrofolate + H2O <=> 10-Formyltetrahydrofolate + H+ (R01655, EC 3.5.4.9). Catalysed by methylenetetrahydrofolate dehydrogenase (NADP+) / methenyltetrahydrofolate cyclohydrolase: BW247_05905.
Step 4: 10-Formyltetrahydrofolate <=> Tetrahydrofolate. Reaction R00943. No gene is listed for this step.

## Isoleucine biosynthesis, pyruvate => 2-oxobutanoate (module M00535, partly present)
Step 1: Pyruvate <=> (R)-2-Methylmalate. Reaction R07399. No gene is listed for this step.
Step 2: (R)-2-Methylmalate <=> 2-Methylmaleate. (R)-2-Methylmalate <=> 2-Methylmaleate + H2O (R03896, EC 4.2.1.35). Catalysed by 3-isopropylmalate/(R)-2-methylmalate dehydratase large subunit: BW247_09830; 3-isopropylmalate/(R)-2-methylmalate dehydratase small subunit: BW247_09825.
Step 3: 2-Methylmaleate <=> D-erythro-3-Methylmalate. 2-Methylmaleate + H2O <=> D-erythro-3-Methylmalate (R03898, EC 4.2.1.35). Catalysed by 3-isopropylmalate/(R)-2-methylmalate dehydratase large subunit: BW247_09830; 3-isopropylmalate/(R)-2-methylmalate dehydratase small subunit: BW247_09825.
Step 4: D-erythro-3-Methylmalate <=> 2-Oxobutanoate. 2-Oxobutanoate + CO2 + NADH + H+ <=> D-erythro-3-Methylmalate + NAD+ (R00994, EC 1.1.1.85). Catalysed by 3-isopropylmalate dehydrogenase: BW247_09815.

## Guanine ribonucleotide degradation, GMP => Urate (module M00959, partly present)
Step 1: GMP <=> Guanosine. GMP + H2O <=> Guanosine + Orthophosphate (R01227, EC 3.1.3.5). Catalysed by 5'/3'-nucleotidase: BW247_10375.
Step 2: Guanosine <=> Guanine. Guanosine + Orthophosphate <=> Guanine + alpha-D-Ribose 1-phosphate (R02147, EC 2.4.2.1). Catalysed by purine-nucleoside/S-methyl-5'-thioadenosine phosphorylase / adenosine deaminase: BW247_07195.
Step 3: Guanine <=> Xanthine. Guanine + H2O <=> Xanthine + Ammonia (R01676, EC 3.5.4.3). Catalysed by guanine deaminase: BW247_00980.
Step 4: Xanthine <=> Urate. Reaction R02103 or R02107. No gene is listed for this step.

## Thiamine salvage pathway, HMP/HET => TMP (module M00899, partly present)
Step 1: 5-(2-Hydroxyethyl)-4-methylthiazole <=> 4-Methyl-5-(2-phosphooxyethyl)thiazole. Reaction R04448. No gene is listed for this step.
Step 2: New starting compound: 4-Amino-5-hydroxymethyl-2-methylpyrimidine <=> 4-Amino-2-methyl-5-(phosphooxymethyl)pyrimidine. ATP + 4-Amino-5-hydroxymethyl-2-methylpyrimidine <=> ADP + 4-Amino-2-methyl-5-(phosphooxymethyl)pyrimidine (R03471, EC 2.7.1.49). Catalysed by hydroxymethylpyrimidine/phosphomethylpyrimidine kinase: BW247_02995.
Step 3: 4-Amino-2-methyl-5-(phosphooxymethyl)pyrimidine <=> 4-Amino-5-hydroxymethyl-2-methylpyrimidine diphosphate. Reaction R04509 (BW247_02995), as in step 7 of module M00127.
Step 4: 4-Amino-5-hydroxymethyl-2-methylpyrimidine diphosphate + 4-Methyl-5-(2-phosphooxyethyl)thiazole <=> Thiamin monophosphate. 4-Amino-5-hydroxymethyl-2-methylpyrimidine diphosphate + 4-Methyl-5-(2-phosphooxyethyl)thiazole <=> Diphosphate + Thiamin monophosphate (R03223, EC 2.5.1.3). Catalysed by thiamine-phosphate pyrophosphorylase: BW247_03000.

## Serine biosynthesis, glycerate-3P => serine (module M00020, partly present)
Step 1: 3-Phospho-D-glycerate <=> 3-Phosphonooxypyruvate. 3-Phospho-D-glycerate + NAD+ <=> 3-Phosphonooxypyruvate + NADH + H+ (R01513, EC 1.1.1.95). Catalysed by D-3-phosphoglycerate dehydrogenase / 2-oxoglutarate reductase: BW247_06630.
Step 2: 3-Phosphonooxypyruvate <=> O-Phospho-L-serine. O-Phospho-L-serine + 2-Oxoglutarate <=> 3-Phosphonooxypyruvate + L-Glutamate (R04173, EC 2.6.1.52). Catalysed by phosphoserine aminotransferase: BW247_06625.
Step 3: O-Phospho-L-serine <=> L-Serine. Reaction R00582. No gene is listed for this step.

## Glycogen degradation, glycogen => glucose-6P (module M00855, partly present)
Step 1: Starch <=> D-Glucose 1-phosphate. Starch + Orthophosphate <=> Amylose + D-Glucose 1-phosphate (R02111, EC 2.4.1.1). Catalysed by glycogen phosphorylase: BW247_04505, BW247_14735; 4-alpha-glucanotransferase: BW247_09030.
Step 2: D-Glucose 1-phosphate <=> D-Glucose 6-phosphate (R08639, EC 5.4.2.2). Catalysed by phosphoglucomutase: BW247_05855; phosphomannomutase / phosphoglucomutase: BW247_12925.

## GDP-DDmanHep biosynthesis, sedoheptulose-7P => GDP-DDmanHep (module M01028, partly present)
Step 1: Sedoheptulose 7-phosphate <=> D-glycero-alpha-D-manno-Heptose 7-phosphate (R09769, EC 5.3.1.28). Catalysed by D-sedoheptulose 7-phosphate isomerase: BW247_02650.
Step 2: D-glycero-alpha-D-manno-Heptose 7-phosphate <=> D-glycero-alpha-D-manno-Heptose 1,7-bisphosphate. Reaction R09770. No gene is listed for this step.
Step 3: D-glycero-alpha-D-manno-Heptose 1,7-bisphosphate <=> D-glycero-alpha-D-manno-Heptose 1-phosphate. D-glycero-alpha-D-manno-Heptose 1,7-bisphosphate + H2O <=> D-glycero-alpha-D-manno-Heptose 1-phosphate + Orthophosphate (R09771, EC 3.1.3.83). Catalysed by D-glycero-D-manno-heptose 1,7-bisphosphate phosphatase: BW247_01960.
Step 4: D-glycero-alpha-D-manno-Heptose 1-phosphate <=> GDP-D-glycero-alpha-D-manno-heptose. Reaction R09772. No gene is listed for this step.

## UDP-GalNAcA biosynthesis, UDP-GlcNAc => UDP-GalNAcA (module M01036, partly present)
Step 1: UDP-N-acetyl-alpha-D-glucosamine <=> UDP-N-acetyl-2-amino-2-deoxy-D-glucuronate. UDP-N-acetyl-alpha-D-glucosamine + 2 NAD+ + H2O <=> UDP-N-acetyl-2-amino-2-deoxy-D-glucuronate + 2 NADH + 2 H+ (R00421, EC 1.1.1.136). Catalysed by UDP-N-acetyl-D-glucosamine/UDP-N-acetyl-D-galactosamine dehydrogenase: BW247_10900.
Step 2: UDP-N-acetyl-2-amino-2-deoxy-D-glucuronate <=> UDP-N-acetyl-D-galactosaminuronic acid. Reaction R08706. No gene is listed for this step.
Step 3: From the substrate of step 1: UDP-N-acetyl-alpha-D-glucosamine <=> UDP-N-acetyl-D-galactosamine. Reaction R00418. No gene is listed for this step.
Step 4: UDP-N-acetyl-D-galactosamine <=> UDP-N-acetyl-D-galactosaminuronic acid. UDP-N-acetyl-D-galactosamine + 2 NAD+ + H2O <=> UDP-N-acetyl-D-galactosaminuronic acid + 2 NADH + 2 H+ (R06894, EC 1.1.1.-). Catalysed by UDP-N-acetyl-D-glucosamine/UDP-N-acetyl-D-galactosamine dehydrogenase: BW247_10900.

## Further reactions
Propenoyl-CoA <=> Propanoyl-CoA. Propanoyl-CoA + NADP+ <=> Propenoyl-CoA + NADPH + H+ (R00919, EC 1.3.1.-). Catalysed by acrylyl-CoA reductase (NADPH): BW247_03045.
trans,trans-Farnesyl diphosphate <=> Presqualene diphosphate. 2 trans,trans-Farnesyl diphosphate <=> Diphosphate + Presqualene diphosphate (R00702, EC 2.5.1.96). Catalysed by 4,4'-diapophytoene synthase: BW247_04725.
3-Oxo-OPC8-CoA <=> OPC6-CoA. OPC6-CoA + Acetyl-CoA <=> CoA + 3-Oxo-OPC8-CoA (R07891, EC 2.3.1.16). Catalysed by acetyl-CoA acyltransferase: BW247_03020.
3-Oxo-OPC6-CoA <=> OPC4-CoA. OPC4-CoA + Acetyl-CoA <=> CoA + 3-Oxo-OPC6-CoA (R07895, EC 2.3.1.16). Catalysed by acetyl-CoA acyltransferase: BW247_03020.
3-Oxo-OPC4-CoA <=> (+)-7-Isojasmonic acid CoA. (+)-7-Isojasmonic acid CoA + Acetyl-CoA <=> CoA + 3-Oxo-OPC4-CoA (R07899, EC 2.3.1.16). Catalysed by acetyl-CoA acyltransferase: BW247_03020.
2-Oxoglutarate <=> L-Glutamate. L-Glutamate + NADP+ + H2O <=> 2-Oxoglutarate + Ammonia + NADPH + H+ (R00248, EC 1.4.1.13). Catalysed by glutamate synthase (NADPH) large chain: BW247_15515; glutamate synthase (NADPH) small chain: BW247_15455.
Geranylgeranyl diphosphate <=> Prephytoene diphosphate. 2 Geranylgeranyl diphosphate <=> Diphosphate + Prephytoene diphosphate (R02065, EC 2.5.1.32). Catalysed by 15-cis-phytoene synthase: BW247_04570.
Prephytoene diphosphate <=> 15-cis-Phytoene. Prephytoene diphosphate <=> Diphosphate + 15-cis-Phytoene (R04218, EC 2.5.1.32). Catalysed by 15-cis-phytoene synthase: BW247_04570.
trans-Anhydromevalonate 5-phosphate <=> Isopentenyl phosphate. trans-Anhydromevalonate 5-phosphate <=> Isopentenyl phosphate + CO2 (R12895, EC 4.1.1.126). Catalysed by flavin prenyltransferase: BW247_06600.
5-Oxopentanoate <=> Glutarate. 5-Oxopentanoate + NAD+ + H2O <=> Glutarate + NADH + H+ (R02401, EC 1.2.1.20). Catalysed by succinate-semialdehyde dehydrogenase / glutarate-semialdehyde dehydrogenase: BW247_00645.
L-Lysine <=> D-Lysine (R00460, EC 5.1.1.10). Catalysed by amino-acid racemase: BW247_00290.
D-Lysine <=> 6-Amino-2-oxohexanoate (R13034). Catalysed by D-lysine oxidase: BW247_13900.
Hydrogenobyrinate a,c diamide <=> Cob(II)yrinate a,c diamide. Hydrogenobyrinate a,c diamide + Cobalt ion + ATP + H2O <=> Cob(II)yrinate a,c diamide + Orthophosphate + ADP + H+ (R05227, EC 6.6.1.2). Catalysed by cobaltochelatase CobS: BW247_04925.
D-Ribulose 1,5-bisphosphate <=> 2-Phosphoglycolate + 3-Phospho-D-glycerate. D-Ribulose 1,5-bisphosphate + Oxygen <=> 3-Phospho-D-glycerate + 2-Phosphoglycolate (R03140, EC 4.1.1.39). Catalysed by ribulose-bisphosphate carboxylase large chain: BW247_03365, rbcL; ribulose-bisphosphate carboxylase small chain: BW247_10760.
2-Phosphoglycolate <=> Glycolate. 2-Phosphoglycolate + H2O <=> Glycolate + Orthophosphate (R01334, EC 3.1.3.18). Catalysed by phosphoglycolate phosphatase: BW247_00935, BW247_05740.
Glycolate + Oxygen <=> Glyoxylate + Hydrogen peroxide (R00475, EC 1.1.3.15). Catalysed by glycolate dehydrogenase FAD-linked subunit: BW247_01910; glycolate dehydrogenase FAD-binding subunit: BW247_01905; glycolate dehydrogenase iron-sulfur subunit: BW247_01900, BW247_14390.
Glyoxylate + L-Glutamate <=> 2-Oxoglutarate + Glycine. Glycine + 2-Oxoglutarate <=> Glyoxylate + L-Glutamate (R00372, EC 2.6.1.44). Catalysed by alanine-glyoxylate transaminase / serine-glyoxylate transaminase / serine-pyruvate transaminase: BW247_09225.
Glyoxylate <=> Glycine. L-Alanine + Glyoxylate <=> Pyruvate + Glycine (R00369, EC 2.6.1.44). Catalysed by alanine-glyoxylate transaminase / serine-glyoxylate transaminase / serine-pyruvate transaminase: BW247_09225.
D-Ribulose 1-phosphate <=> Glycerone phosphate. D-Ribulose 1-phosphate <=> Glycerone phosphate + Glycolaldehyde (R12696, EC 4.1.2.17). Catalysed by L-fuculose-phosphate aldolase: BW247_09375.
Demethylmenaquinol <=> Menaquinol. Demethylmenaquinol + S-Adenosyl-L-methionine <=> Menaquinol + S-Adenosyl-L-homocysteine (R09736, EC 2.1.1.163). Catalysed by demethylmenaquinone methyltransferase / 2-methoxy-6-polyprenyl-1,4-benzoquinol methylase: BW247_01500.
D-Xylulose <=> D-Xylulose 5-phosphate. ATP + D-Xylulose <=> ADP + D-Xylulose 5-phosphate (R01639, EC 2.7.1.17). Catalysed by xylulokinase: BW247_09260.
Cob(II)yrinate a,c diamide <=> Adenosyl cobyrinate a,c diamide. 2 ATP + 2 Cob(II)yrinate a,c diamide + [Reduced NADPH---hemoprotein reductase] <=> 2 Triphosphate + 2 Adenosyl cobyrinate a,c diamide + [Oxidized NADPH---hemoprotein reductase] (R12184, EC 2.5.1.17). Catalysed by cob(I)alamin adenosyltransferase: BW247_12655.
N1-(5-Phospho-alpha-D-ribosyl)-5,6-dimethylbenzimidazole <=> alpha-Ribazole. N1-(5-Phospho-alpha-D-ribosyl)-5,6-dimethylbenzimidazole + H2O <=> alpha-Ribazole + Orthophosphate (R04594, EC 3.1.3.73). Catalysed by alpha-ribazole phosphatase: BW247_06280.
3-Oxoadipyl-CoA <=> Succinyl-CoA. Succinyl-CoA + Acetyl-CoA <=> CoA + 3-Oxoadipyl-CoA (R00829, EC 2.3.1.16). Catalysed by acetyl-CoA acyltransferase: BW247_03020.
L-Leucine <=> 4-Methyl-2-oxopentanoate. L-Leucine + 2-Oxoglutarate <=> 4-Methyl-2-oxopentanoate + L-Glutamate (R01090, EC 2.6.1.42). Catalysed by branched-chain amino acid aminotransferase: BW247_02570, BW247_09010, BW247_10470.
N-Acetyl-L-citrulline <=> L-Citrulline. N-Acetyl-L-citrulline + H2O <=> Acetate + L-Citrulline (R09107, EC 3.5.1.16). Catalysed by acetylornithine deacetylase: BW247_03620.
Anthraniloyl-CoA <=> 2-Methylquinolin-4-ol. Anthraniloyl-CoA + 2 Malonyl-CoA <=> 2-Methylquinolin-4-ol + 3 CO2 + 3 CoA (R12049, EC 2.3.1.-). Catalysed by acyl carrier protein: BW247_02145, BW247_02190, BW247_11585.
Indoleglycerol phosphate <=> Indole. Indoleglycerol phosphate <=> Indole + D-Glyceraldehyde 3-phosphate (R02340, EC 4.2.1.20). Catalysed by tryptophan synthase alpha chain: BW247_07455; tryptophan synthase beta chain: BW247_02545, BW247_07450.
Acetate <=> Acetyl-CoA. ATP + Acetate + CoA <=> AMP + Diphosphate + Acetyl-CoA (R00235, EC 6.2.1.1). Catalysed by acetyl-CoA synthetase: BW247_03595.
5,10-Methylenetetrahydrofolate <=> 5-Methyltetrahydrofolate. 5-Methyltetrahydrofolate + NAD+ <=> 5,10-Methylenetetrahydrofolate + NADH + H+ (R07168, EC 1.5.1.54). Catalysed by methylenetetrahydrofolate reductase (NADH): BW247_15290.
Thiamin monophosphate <=> Thiamine. Thiamin monophosphate + H2O <=> Thiamine + Orthophosphate (R02135, EC 3.1.3.100). Catalysed by ribosome biogenesis GTPase / thiamine phosphate phosphatase: BW247_06980.
L-Tryptophan <=> Tryptamine. L-Tryptophan <=> Tryptamine + CO2 (R00685, EC 4.1.1.105, 4.1.1.28). Catalysed by aromatic-L-amino-acid/L-tryptophan decarboxylase: BW247_03355.
(S)-Allantoin <=> Allantoate. (S)-Allantoin + H2O <=> Allantoate (R02425, EC 3.5.2.5). Catalysed by allantoinase: BW247_12195.
Allantoate <=> Urea. Allantoate + H2O <=> (S)-Ureidoglycolate + Urea (R02422, EC 3.5.3.4). Catalysed by allantoicase: BW247_12200.
Maleic acid <=> Fumarate (R01087, EC 5.2.1.1). Catalysed by maleate isomerase: BW247_12140.
Starch <=> Maltodextrin. Starch + n H2O <=> (n+1) Maltodextrin (R11261, EC 3.2.1.68). Catalysed by isoamylase: BW247_03810.
L-Threonine <=> 2-Oxobutanoate. L-Threonine <=> 2-Oxobutanoate + Ammonia (R00996, EC 4.3.1.19). Catalysed by threonine dehydratase: BW247_06455, BW247_11120.
S-Adenosyl-L-homocysteine <=> S-Ribosyl-L-homocysteine. S-Adenosyl-L-homocysteine + H2O <=> S-Ribosyl-L-homocysteine + Adenine (R00194, EC 3.2.2.9). Catalysed by adenosylhomocysteine nucleosidase: BW247_04715.
7,8-Dihydroneopterin 3'-triphosphate <=> 6-Pyruvoyltetrahydropterin. 7,8-Dihydroneopterin 3'-triphosphate <=> 6-Pyruvoyltetrahydropterin + Triphosphate (R04286, EC 4.2.3.12). Catalysed by 6-pyruvoyltetrahydropterin/6-carboxytetrahydropterin synthase: BW247_13045.
L-Serine <=> O-Acetyl-L-serine. L-Serine + Acetyl-CoA <=> O-Acetyl-L-serine + CoA (R00586, EC 2.3.1.30). Catalysed by serine O-acetyltransferase: BW247_08100.
L-Tyrosine <=> Tyramine. L-Tyrosine <=> Tyramine + CO2 (R00736, EC 4.1.1.28). Catalysed by aromatic-L-amino-acid/L-tryptophan decarboxylase: BW247_03355.
Ammonia <=> L-Glutamine. ATP + L-Glutamate + Ammonia <=> ADP + Orthophosphate + L-Glutamine (R00253, EC 6.3.1.2). Catalysed by glutamine synthetase: BW247_00660, BW247_00670, BW247_01430, BW247_02485, BW247_15970.
(2R)-3-Sulfolactate <=> 3-Sulfopyruvate. (2R)-3-Sulfolactate + NAD+ <=> 3-Sulfopyruvate + NADH + H+ (R07136, EC 1.1.1.37). Catalysed by malate dehydrogenase: BW247_11745, BW247_14840.
L-Tyrosine <=> 3-(4-Hydroxyphenyl)pyruvate. L-Tyrosine + 2-Oxoglutarate <=> 3-(4-Hydroxyphenyl)pyruvate + L-Glutamate (R00734, EC 2.6.1.57, 2.6.1.9). Catalysed by histidinol-phosphate aminotransferase: BW247_04635; aromatic-amino-acid transaminase: BW247_03770, BW247_06715.
3-Oxopropanoate <=> Acetyl-CoA. 3-Oxopropanoate + CoA + NAD+ <=> Acetyl-CoA + CO2 + NADH + H+ (R00705, EC 1.2.1.18, 1.2.1.27). Catalysed by malonate-semialdehyde dehydrogenase (acetylating) / methylmalonate-semialdehyde dehydrogenase: BW247_03850.
3-Oxopropanoate <=> Acetyl-CoA. 3-Oxopropanoate + CoA + NADP+ <=> Acetyl-CoA + CO2 + NADPH + H+ (R00706, EC 1.2.1.18). Catalysed by malonate-semialdehyde dehydrogenase (acetylating) / methylmalonate-semialdehyde dehydrogenase: BW247_03850.
L-Ribulose 5-phosphate <=> D-Xylulose 5-phosphate (R05850, EC 5.1.3.4). Catalysed by L-ribulose-5-phosphate 4-epimerase: BW247_06570.
Acetoacetate <=> (R)-3-Hydroxybutanoate. (R)-3-Hydroxybutanoate + NAD+ <=> Acetoacetate + NADH + H+ (R01361, EC 1.1.1.30). Catalysed by 3-hydroxybutyrate dehydrogenase: BW247_06910.
L-Serine <=> Pyruvate. L-Serine <=> Pyruvate + Ammonia (R00220, EC 4.3.1.17, 4.3.1.19). Catalysed by L-serine dehydratase: BW247_15985; threonine dehydratase: BW247_06455, BW247_11120.
L-Histidine <=> Hercynine. L-Histidine + 3 S-Adenosyl-L-methionine + H+ <=> Hercynine + 3 S-Adenosyl-L-homocysteine (R01169, EC 2.1.1.44). Catalysed by L-histidine Nalpha-methyltransferase: BW247_06130.
S-Adenosyl-L-homocysteine <=> L-Homocysteine. S-Adenosyl-L-homocysteine + H2O <=> Adenosine + L-Homocysteine (R00192, EC 3.13.2.1). Catalysed by adenosylhomocysteinase: BW247_15285.
1D-myo-Inositol 3-phosphate <=> myo-Inositol. 1D-myo-Inositol 3-phosphate + H2O <=> myo-Inositol + Orthophosphate (R01187, EC 3.1.3.25). Catalysed by myo-inositol-1(or 4)-monophosphatase: BW247_08090, BW247_14930.
L-Arginine <=> Agmatine. L-Arginine <=> Agmatine + CO2 (R00566, EC 4.1.1.19). Catalysed by arginine decarboxylase: BW247_15685.
gamma-L-Glutamylputrescine <=> gamma-Glutamyl-gamma-aminobutyraldehyde. gamma-L-Glutamylputrescine + H2O + Oxygen <=> gamma-Glutamyl-gamma-aminobutyraldehyde + Ammonia + Hydrogen peroxide (R07415, EC 1.4.3.-). Catalysed by gamma-glutamylputrescine oxidase: BW247_00675.
5-Hydroxy-L-tryptophan <=> Serotonin. 5-Hydroxy-L-tryptophan <=> Serotonin + CO2 (R02701, EC 4.1.1.28). Catalysed by aromatic-L-amino-acid/L-tryptophan decarboxylase: BW247_03355.
3,4-Dihydroxy-L-phenylalanine <=> Dopamine. 3,4-Dihydroxy-L-phenylalanine <=> Dopamine + CO2 (R02080, EC 4.1.1.28). Catalysed by aromatic-L-amino-acid/L-tryptophan decarboxylase: BW247_03355.
(S)-Malate <=> Pyruvate + CO2. (S)-Malate + NADP+ <=> Pyruvate + CO2 + NADPH + H+ (R00216, EC 1.1.1.40). Catalysed by malate dehydrogenase (oxaloacetate-decarboxylating)(NADP+): BW247_09950, BW247_11740.
Sulfate <=> Adenylyl sulfate. ATP + Sulfate <=> Diphosphate + Adenylyl sulfate (R00529, EC 2.7.7.4). Catalysed by sulfate adenylyltransferase: BW247_11265.
UDP-alpha-D-galactose <=> UDP-glucose. UDP-glucose <=> UDP-alpha-D-galactose (R00291, EC 5.1.3.2). Catalysed by UDP-glucose 4-epimerase: BW247_03660, BW247_09680.
1-Acyl-sn-glycerol 3-phosphate <=> Phosphatidate. Phosphatidate + CoA <=> 1-Acyl-sn-glycerol 3-phosphate + Acyl-CoA (R02241, EC 2.3.1.51). Catalysed by 1-acyl-sn-glycerol-3-phosphate acyltransferase: BW247_01955.
(S)-1-Pyrroline-5-carboxylate <=> L-Proline. L-Proline + NAD+ <=> (S)-1-Pyrroline-5-carboxylate + NADH + H+ (R01248, EC 1.5.1.2). Catalysed by pyrroline-5-carboxylate reductase: BW247_11040.
Prephenate <=> L-Arogenate. Oxaloacetate + L-Arogenate <=> L-Aspartate + Prephenate (R01731, EC 2.6.1.57). Catalysed by aromatic-amino-acid transaminase: BW247_03770, BW247_06715.
alpha-D-Glucose 6-phosphate <=> D-Glucose 1-phosphate. D-Glucose 1-phosphate <=> alpha-D-Glucose 6-phosphate (R00959, EC 5.4.2.2). Catalysed by phosphoglucomutase: BW247_05855; phosphomannomutase / phosphoglucomutase: BW247_12925.
L-Ornithine <=> D-Ornithine (R00672, EC 5.1.1.10). Catalysed by amino-acid racemase: BW247_00290.
L-Arogenate <=> L-Phenylalanine. L-Arogenate <=> L-Phenylalanine + H2O + CO2 (R00691, EC 4.2.1.51). Catalysed by chorismate mutase / prephenate dehydratase: BW247_06635.
Betaine aldehyde <=> Betaine. Betaine aldehyde + NAD+ + H2O <=> Betaine + NADH + 2 H+ (R02565, EC 1.2.1.8). Catalysed by betaine-aldehyde dehydrogenase: BW247_02465.
Betaine aldehyde <=> Betaine. Betaine aldehyde + NADP+ + H2O <=> Betaine + NADPH + 2 H+ (R02566, EC 1.2.1.8). Catalysed by betaine-aldehyde dehydrogenase: BW247_02465.
UDP-N-acetyl-alpha-D-glucosamine <=> UDP-N-acetyl-D-mannosamine (R00420, EC 5.1.3.14). Catalysed by UDP-N-acetylglucosamine 2-epimerase (non-hydrolysing): BW247_10840.
Hexadecanoic acid <=> Palmitoyl-CoA. ATP + Hexadecanoic acid + CoA <=> AMP + Palmitoyl-CoA + Diphosphate (R01280, EC 6.2.1.3). Catalysed by long-chain-fatty-acid---CoA ligase: BW247_02795, BW247_03025.
Ubiquinone + NADH + H+ => Ubiquinol + NAD+. Ubiquinone + NADH + H+ + 4 H+ <=> Ubiquinol + NAD+ + 4 H+ (R11945, EC 7.1.1.2). Catalysed by NADH-quinone oxidoreductase subunit A: BW247_12840, BW247_15275; NADH-quinone oxidoreductase subunit B: BW247_12835, BW247_15270; NADH-quinone oxidoreductase subunit C: BW247_12830; NADH-quinone oxidoreductase subunit D: BW247_12825; NADH-quinone oxidoreductase subunit E: BW247_12820, BW247_15260; NADH-quinone oxidoreductase subunit F: BW247_12815, BW247_15255; NADH-quinone oxidoreductase subunit G: BW247_12810, BW247_15250; NADH-quinone oxidoreductase subunit H: BW247_12805, BW247_15245; NADH-quinone oxidoreductase subunit I: BW247_12800, BW247_15240; NADH-quinone oxidoreductase subunit J: BW247_12795, BW247_15235; NADH-quinone oxidoreductase subunit K: BW247_12790, BW247_15230; NADH-quinone oxidoreductase subunit L: BW247_12785, BW247_15225; NADH-quinone oxidoreductase subunit M: BW247_12780, BW247_15220; NADH-quinone oxidoreductase subunit N: BW247_12775, BW247_15215; NADH-quinone oxidoreductase subunit C/D: BW247_15265.
D-Ribose 5-phosphate <=> 5-Phospho-alpha-D-ribose 1-diphosphate. ATP + D-Ribose 5-phosphate <=> AMP + 5-Phospho-alpha-D-ribose 1-diphosphate (R01049, EC 2.7.6.1). Catalysed by ribose-phosphate pyrophosphokinase: BW247_07285.
2-Oxoadipate <=> Glutaryl-CoA. 2-Oxoadipate + CoA + NAD+ <=> Glutaryl-CoA + CO2 + NADH + H+ (R01933, EC 1.2.1.-). Catalysed by dihydrolipoyl dehydrogenase: BW247_04555, BW247_12480, BW247_13200, BW247_14855, BW247_15640; 2-oxoglutarate dehydrogenase E2 component (dihydrolipoamide succinyltransferase): BW247_15635.
Presqualene diphosphate <=> 4,4'-Diapophytoene. Presqualene diphosphate <=> 4,4'-Diapophytoene + Diphosphate (R09793, EC 2.5.1.96). Catalysed by 4,4'-diapophytoene synthase: BW247_04725.
Malonyl-[acyl-carrier protein] + Hexadecanoyl-[acp] <=> 3-Oxostearoyl-[acp]. Hexadecanoyl-[acp] + Malonyl-[acyl-carrier protein] <=> 3-Oxostearoyl-[acp] + Acyl-carrier protein + CO2 (R07762, EC 2.3.1.179, 2.3.1.41). Catalysed by 3-oxoacyl-[acyl-carrier-protein] synthase I: BW247_02185, BW247_02225; 3-oxoacyl-[acyl-carrier-protein] synthase II: BW247_11580, BW247_13440.
3-Oxostearoyl-[acp] <=> (3R)-3-Hydroxyoctadecanoyl-[acyl-carrier protein]. 3-Oxostearoyl-[acp] + NADPH + H+ <=> (3R)-3-Hydroxyoctadecanoyl-[acyl-carrier protein] + NADP+ (R07763, EC 1.1.1.100). Catalysed by 3-oxoacyl-[acyl-carrier protein] reductase: BW247_02450, fabG.
(3R)-3-Hydroxyoctadecanoyl-[acyl-carrier protein] <=> (2E)-Octadecenoyl-[acp]. (3R)-3-Hydroxyoctadecanoyl-[acyl-carrier protein] <=> (2E)-Octadecenoyl-[acp] + H2O (R07764, EC 2.3.1.-, 4.2.1.-). Catalysed by 3-hydroxyacyl-[acyl-carrier-protein] dehydratase: BW247_09100.
Octanoic acid <=> [Lipoyl-carrier protein E2]-N6-octanoyl-L-lysine. ATP + Octanoic acid + Lipoyl-carrier protein E2 <=> [Lipoyl-carrier protein E2]-N6-octanoyl-L-lysine + AMP + Diphosphate (R12429, EC 6.3.1.20). Catalysed by lipoate---protein ligase: BW247_09885.
Retinol <=> Retinal. Retinol + NAD+ <=> Retinal + NADH + H+ (R02124, EC 1.1.1.1). Catalysed by S-(hydroxymethyl)glutathione dehydrogenase / alcohol dehydrogenase: BW247_08305.
CoA <=> Acyl-carrier protein. CoA + Apo-[acyl-carrier protein] <=> Adenosine 3',5'-bisphosphate + Acyl-carrier protein (R01625, EC 2.7.8.7). Catalysed by holo-[acyl-carrier protein] synthase: BW247_09550.
Acetoacetyl-CoA <=> Acetoacetate. ATP + Acetoacetate + CoA <=> AMP + Diphosphate + Acetoacetyl-CoA (R01357, EC 6.2.1.16). Catalysed by acetoacetyl-CoA synthetase: BW247_10455.
(R)-3-((R)-3-Hydroxybutanoyloxy)butanoate <=> (R)-3-Hydroxybutanoate. (R)-3-((R)-3-Hydroxybutanoyloxy)butanoate + H2O <=> 2 (R)-3-Hydroxybutanoate (R00048, EC 3.1.1.22). Catalysed by hydroxybutyrate-dimer hydrolase: BW247_08890.
Crotonoyl-CoA <=> Butanoyl-CoA. Butanoyl-CoA + NAD+ <=> Crotonoyl-CoA + NADH + H+ (R01171, EC 1.3.1.44). Catalysed by enoyl-[acyl-carrier protein] reductase / trans-2-enoyl-CoA reductase (NAD+): BW247_09025.
3-Oxopropanoate <=> beta-Alanine. L-Alanine + 3-Oxopropanoate <=> Pyruvate + beta-Alanine (R00907, EC 2.6.1.18). Catalysed by beta-alanine--pyruvate transaminase: BW247_14565.
Propanoyl-CoA <=> Propanoyl phosphate. Propanoyl-CoA + Orthophosphate <=> Propanoyl phosphate + CoA (R00921, EC 2.3.1.8). Catalysed by phosphate acetyltransferase: BW247_00535.
Propanoyl-CoA <=> 2-Methylacetoacetyl-CoA. Propanoyl-CoA + Acetyl-CoA <=> CoA + 2-Methylacetoacetyl-CoA (R00927, EC 2.3.1.16). Catalysed by acetyl-CoA acyltransferase: BW247_03020.
2,5-Dichloro-4-oxohex-2-enedioate <=> 2,5-Dichloro-carboxymethylenebut-2-en-4-olide. 2,5-Dichloro-carboxymethylenebut-2-en-4-olide + H2O <=> 2,5-Dichloro-4-oxohex-2-enedioate (R06835, EC 3.1.1.45). Catalysed by carboxymethylenebutenolidase: BW247_11795.
L-Glutamate <=> L-Glutamine. L-Glutamine + H2O <=> L-Glutamate + Ammonia (R00256, EC 6.3.5.5). Catalysed by carbamoyl-phosphate synthase large subunit: carB; carbamoyl-phosphate synthase small subunit: BW247_12895.
L-Glutamate <=> D-Glutamate (R00260, EC 5.1.1.3). Catalysed by glutamate racemase: BW247_13880.
2-Oxoglutarate <=> L-Glutamate. 2 L-Glutamate + NADP+ <=> L-Glutamine + 2-Oxoglutarate + NADPH + H+ (R00114, EC 1.4.1.13). Catalysed by glutamate synthase (NADPH) large chain: BW247_15515; glutamate synthase (NADPH) small chain: BW247_15455.
L-Glutamate <=> (S)-1-Pyrroline-5-carboxylate. (S)-1-Pyrroline-5-carboxylate + NAD+ + 2 H2O <=> L-Glutamate + NADH + H+ (R00707, EC 1.2.1.88). Catalysed by RHH-type transcriptional regulator, proline utilization regulon repressor / proline dehydrogenase / delta 1-pyrroline-5-carboxylate dehydrogenase: BW247_10505.
2-Oxoglutarate <=> L-Glutamate. L-Glutamate + NAD+ + H2O <=> 2-Oxoglutarate + Ammonia + NADH + H+ (R00243, EC 1.4.1.2). Catalysed by glutamate dehydrogenase: BW247_11720.
L-erythro-4-Hydroxyglutamate <=> L-1-Pyrroline-3-hydroxy-5-carboxylate. L-1-Pyrroline-3-hydroxy-5-carboxylate + NAD+ + 2 H2O <=> L-erythro-4-Hydroxyglutamate + NADH + H+ (R04444, EC 1.2.1.88). Catalysed by RHH-type transcriptional regulator, proline utilization regulon repressor / proline dehydrogenase / delta 1-pyrroline-5-carboxylate dehydrogenase: BW247_10505.
L-erythro-4-Hydroxyglutamate <=> L-1-Pyrroline-3-hydroxy-5-carboxylate. L-1-Pyrroline-3-hydroxy-5-carboxylate + NADP+ + 2 H2O <=> L-erythro-4-Hydroxyglutamate + NADPH + H+ (R04445, EC 1.2.1.88). Catalysed by RHH-type transcriptional regulator, proline utilization regulon repressor / proline dehydrogenase / delta 1-pyrroline-5-carboxylate dehydrogenase: BW247_10505.
L-erythro-4-Hydroxyglutamate <=> L-4-Hydroxyglutamate semialdehyde. L-erythro-4-Hydroxyglutamate + NADH + H+ <=> L-4-Hydroxyglutamate semialdehyde + NAD+ + H2O (R05051, EC 1.2.1.88). Catalysed by RHH-type transcriptional regulator, proline utilization regulon repressor / proline dehydrogenase / delta 1-pyrroline-5-carboxylate dehydrogenase: BW247_10505.
(4R)-4-Hydroxy-2-oxoglutarate <=> L-erythro-4-Hydroxyglutamate. D-Aspartate + (4R)-4-Hydroxy-2-oxoglutarate <=> Oxaloacetate + L-erythro-4-Hydroxyglutamate (R05053, EC 2.6.1.21). Catalysed by D-alanine transaminase: BW247_14265.
Glyoxylate <=> Glycolate. Glycolate + Acceptor <=> Glyoxylate + Reduced acceptor (R00476, EC 1.1.99.14). Catalysed by glycolate dehydrogenase FAD-linked subunit: BW247_01910; glycolate dehydrogenase FAD-binding subunit: BW247_01905; glycolate dehydrogenase iron-sulfur subunit: BW247_01900, BW247_14390.
L-Serine + Glyoxylate <=> Glycine + Hydroxypyruvate. L-Serine + Pyruvate <=> Hydroxypyruvate + L-Alanine (R00585, EC 2.6.1.51). Catalysed by alanine-glyoxylate transaminase / serine-glyoxylate transaminase / serine-pyruvate transaminase: BW247_09225.
Glycine <=> L-Threonine. L-Threonine <=> Glycine + Acetaldehyde (R00751, EC 4.1.2.48). Catalysed by threonine aldolase: BW247_03105.
Acetate <=> Acetyl adenylate. ATP + Acetate <=> Diphosphate + Acetyl adenylate (R00316, EC 6.2.1.1). Catalysed by acetyl-CoA synthetase: BW247_03595.
Acetyl adenylate <=> Acetyl-CoA. Acetyl adenylate + CoA <=> AMP + Acetyl-CoA (R00236, EC 6.2.1.1). Catalysed by acetyl-CoA synthetase: BW247_03595.
Acetaldehyde <=> Acetate. Acetaldehyde + NADP+ + H2O <=> Acetate + NADPH + H+ (R00711, EC 1.2.1.-). Catalysed by aldehyde dehydrogenase: BW247_09275.
Acetyl phosphate <=> Acetate. Acetyl phosphate + H2O <=> Acetate + Orthophosphate (R00317, EC 3.6.1.7). Catalysed by acylphosphatase: BW247_13140.
Pyruvate <=> Acetyl-CoA. Pyruvate + CoA + NAD+ <=> Acetyl-CoA + CO2 + NADH + H+ (R00209, EC 1.2.1.104). Catalysed by pyruvate dehydrogenase E1 component subunit alpha: BW247_04535; pyruvate dehydrogenase E1 component subunit beta: BW247_04530; pyruvate dehydrogenase E1 component: BW247_12490; dihydrolipoyl dehydrogenase: BW247_04555, BW247_12480, BW247_13200, BW247_14855, BW247_15640; pyruvate dehydrogenase E2 component (dihydrolipoyllysine-residue acetyltransferase): BW247_04525, BW247_12485.
